# Bacterial secretion system - Streptomyces sp. Go-475
KEGG pathway stpg03070
Organism: Streptomyces sp. Go-475 (Prokaryotes > Bacteria > Actinomycetota > Streptomyces)
Projected from a reference pathway through KEGG orthologs, so not all of it need apply to this organism.
Only part of this genome's gene assignments is listed here.
Class: Environmental Information Processing > Membrane transport

Gram-negative bacteria secrete a wide range of proteins whose functions include biogenesis of organelles, such as pilli and flagella, nutrient acquisition, virulence, and efflux of drugs and other toxins. Six distinct secretion systems have been shown to mediate protein export through the inner and outer membranes of Gram-negative bacteria. These pathways are highly conserved throughout the Gram-negative bacterial species. In Gram-positive bacteria, secreted proteins are commonly translocated across the single membrane by the Sec pathway or the two-arginine (Tat) pathway.

## Genes
- ftsY (C1703_28330): fused signal recognition particle receptor [K03110]
- tatAd (C1703_06820): sec-independent protein translocase protein TatA [K03116]
